Cardiolipin Biosynthesis CL(a-13:0/14:0/19:0/i-21:0) (SMP0309379)

Organism: Mus musculus
Category: Metabolite Pathway / Metabolic

Summary:
Cardiolipin (CL) is an important component of the inner mitochondrial membrane where it constitutes about 20% of the total lipid composition. It is essential for the optimal function of numerous enzymes that are involved in mitochondrial energy metabolism (Wikipedia). Cardiolipin biosynthesis occurs mainly in the mitochondria, but there also exists an alternative synthesis route for CDP-diacylglycerol that takes place in the endoplasmic reticulum. This second route may supplement this pathway. All membrane-localized enzymes are coloured dark green in the image. First, dihydroxyacetone phosphate (or glycerone phosphate) from glycolysis is used by the cytosolic enzyme glycerol-3-phosphate dehydrogenase [NAD(+)] to synthesize sn-glycerol 3-phosphate. Second, the mitochondrial outer membrane enzyme glycerol-3-phosphate acyltransferase esterifies an acyl-group to the sn-1 position of sn-glycerol 3-phosphate to form 1-acyl-sn-glycerol 3-phosphate (lysophosphatidic acid or LPA). Third, the enzyme 1-acyl-sn-glycerol-3-phosphate acyltransferase converts LPA into phosphatidic acid (PA or 1,2-diacyl-sn-glycerol 3-phosphate) by esterifying an acyl-group to the sn-2 position of the glycerol backbone. PA is then transferred to the inner mitochondrial membrane to continue cardiolipin synthesis. Fourth, magnesium-dependent phosphatidate cytidylyltransferase catalyzes the conversion of PA into CDP-diacylglycerol. Fifth, CDP-diacylglycerol--glycerol-3-phosphate 3-phosphatidyltransferase synthesizes phosphatidylglycerophosphate (PGP). Sixth, phosphatidylglycerophosphatase and protein-tyrosine phosphatase dephosphorylates PGP to form phosphatidylglycerol (PG). Last, cardiolipin synthase catalyzes the synthesis of cardiolipin by transferring a phosphatidyl group from a second CDP-diacylglycerol to PG. It requires a divalent metal cation cofactor.

References:
PMID 3027100, PMID 3755721, PMID 3015943, PMID 1721057, PMID 16682971, PMID 16141072